iEC042_1314 (pascalaldo/bigg_models_data): Alternate Carbon Metabolism
Organism: an organism or community that the file does not name
180 reactions and 156 genes.

- O2 + NADH + 3-hydroxycinnamic acid + H+ => NAD+ + 2,3-dihydroxicinnamic acid + H2O in the cytosol. 3-hydroxycinnamate hydroxylase (EC 1.14.13.127), encoded by EC042_0384.
- O2 + 2,3-dihydroxicinnamic acid => 2-hydroxy-6-ketononatrienedioate + H+ in the cytosol. 2,3-dihydroxycinnamate 1,2-dioxygenase (EC 1.13.11.16), encoded by EC042_0385.
- 2-hydroxy-6-ketononatrienedioate + H2O => Fumarate + 2-Oxopent-4-enoate + H+ in the cytosol. 2-hydroxy-6-ketononotrienedioate hydrolase (EC 3.7.1.14), encoded by EC042_0386.
- 2-Oxopent-4-enoate + H2O => 4-Hydroxy-2-oxopentanoate in the cytosol. 2-oxopent-4-enoate hydratase (EC 4.2.1.80), encoded by EC042_0387.
- 4-Hydroxy-2-oxopentanoate => Acetaldehyde + Pyruvate in the cytosol. 4-hydroxy-2-oxopentanoate aldolase (EC 4.1.2, 4.1.2.n4, 4.1.3.39), encoded by EC042_0389.
- NAD+ + Acetaldehyde + H2O => Acetate + NADH + 2 H+ in the cytosol. aldehyde dehydrogenase (acetaldehyde, NAD) (EC 1.2.1.3, 1.2.1.5), encoded by EC042_1428.
- H2O + Acetaldehyde + NADP+ => Acetate + NADPH + 2 H+ in the cytosol. aldehyde dehydrogenase (acetaldehyde, NADP) (EC 1.2.1.-, 1.2.1.4, 1.2.1.5), encoded by EC042_3898.
- 2-Dehydro-3-deoxy-D-galactonate 6-phosphate <=> Glyceraldehyde 3-phosphate + Pyruvate in the cytosol. 2-dehydro-3-deoxy-6-phosphogalactonate aldolase (EC 4.1.2.21, 4.1.2.55), encoded by EC042_4049.
- D-Tagatose 1,6-biphosphate <=> Glyceraldehyde 3-phosphate + Dihydroxyacetone phosphate in the cytosol. Tagatose-bisphosphate aldolase (EC 4.1.2.40), encoded by (EC042_3423 and EC042_3431) or (EC042_2327 and EC042_2328).
- L-Fuculose 1-phosphate <=> L-Lactaldehyde + Dihydroxyacetone phosphate in the cytosol. L-fuculose 1-phosphate aldolase (EC 4.1.2.17), encoded by EC042_2998.
- Glycerol 3-phosphate + NADP+ <=> Dihydroxyacetone phosphate + NADPH + H+ in the cytosol. glycerol-3-phosphate dehydrogenase (NADP) (EC 1.1.1.94), encoded by EC042_3918.
- L-Rhamnulose 1-phosphate <=> L-Lactaldehyde + Dihydroxyacetone phosphate in the cytosol. Rhamnulose-1-phosphate aldolase (EC 4.1.2.19), encoded by EC042_4275.
- H2O + NAD+ + L-Lactaldehyde => NADH + L-Lactate + 2 H+ in the cytosol. lactaldehyde dehydrogenase (EC 1.2.1.22), encoded by EC042_1546.
- L-Lactaldehyde + NADH + H+ <=> NAD+ + (S)-Propane-1,2-diol in the cytosol. lacaldehyde reductase (S-propane-1,2-diol forming) (EC 1.1.1.77), encoded by EC042_2997.
- methylisocitrate <=> Succinate + Pyruvate in the cytosol. methylisocitrate lyase (EC 4.1.3.30), encoded by EC042_0367.
- Succinate + Propanoyl-CoA => Propionate (n-C3:0) + Succinyl-CoA in the cytosol. Propanoyl-CoA: succinate CoA-transferase (EC 2.8.3.1), encoded by EC042_3129.
- Propionate (n-C3:0) + CoA + ATP => ADP + Phosphate + Propanoyl-CoA in the cytosol. acetate-CoA ligase (ADP-forming) (EC 6.2.1.13), encoded by EC042_4440.
- Oxaloacetate + H2O + Propanoyl-CoA => CoA + 2-Methylcitrate + H+ in the cytosol. 2-methylcitrate synthase (EC 2.3.3.5), encoded by EC042_0369.
- 2-Methylcitrate => cis-2-Methylaconitate + H2O in the cytosol. 2-methylcitrate dehydratase (EC 4.2.1.79), encoded by EC042_0370.
- H2O + cis-2-Methylaconitate <=> methylisocitrate in the cytosol. 2-methylisocitrate dehydratase (EC 4.2.1.99), encoded by EC042_0117.
- Phosphate + Propanoyl-CoA => CoA + Propanoyl phosphate in the cytosol. Phosphate acetyltransferase (EC 2.3.1.222, 2.3.1.8), encoded by EC042_2538.
- ADP + Propanoyl phosphate <=> Propionate (n-C3:0) + ATP in the cytosol. Propionate kinase (EC 2.7.2.15), encoded by EC042_3407.
- Succinyl-CoA => (S)-Methylmalonyl-CoA in the cytosol. Methylmalonyl-CoA mutase, encoded by EC042_3126.
- (S)-Methylmalonyl-CoA + H+ => CO2 + Propanoyl-CoA in the cytosol. Methylmalonyl-CoA decarboxylase (EC 4.1.1.41, 4.1.1.9), encoded by EC042_3128.
- Succinyl-CoA => R Methylmalonyl CoA in the cytosol. Methylmalonyl CoA mutase (EC 5.4.99.2), encoded by EC042_3126.
- O2 + NADH + 3-(3-hydroxy-phenyl)propionate + H+ => NAD+ + 3-(2,3-Dihydroxyphenyl)propanoate + H2O in the cytosol. 3-(3-hydroxy-phenyl)propionate hydroxylase (EC 1.14.13.127), encoded by EC042_0384.
- O2 + 3-(2,3-Dihydroxyphenyl)propanoate => 2-Hydroxy-6-oxonona-2,4-diene-1,9-dioate + H+ in the cytosol. 2,3-dihydroxypheylpropionate 1,2-dioxygenase (EC 1.13.11.16), encoded by EC042_0385.
- H2O + 2-Hydroxy-6-oxonona-2,4-diene-1,9-dioate => Succinate + 2-Oxopent-4-enoate + H+ in the cytosol. 2-hydroxy-6-ketonona-2,4-dienedioic acid hydrolase (EC 3.7.1.14), encoded by EC042_0386.
- D-Ribulose 5-phosphate <=> D-Arabinose 5-phosphate in the cytosol. arabinose-5-phosphate isomerase (EC 5.3.1.13), encoded by EC042_3487 or EC042_2901.
- 1,4-alpha-D-glucan => Maltohexaose in the cytosol. alpha-amylase, encoded by EC042_2088.
- Maltohexaose + Maltose => D-Glucose + Maltoheptaose in the cytosol. Amylomaltase (maltohexaose) (EC 2.4.1.25), encoded by EC042_3677.
- Acetyl-CoA + D-Glucose <=> CoA + 6-Acetyl-D-glucose in the cytosol. D-glucose O-acetyltransferase (EC 2.3.1.79), encoded by EC042_0496.
- D-Glucose <=> D-Fructose in the cytosol. xylose isomerase (EC 5.3.1.5), encoded by EC042_3871.
- ATP + D-Fructose => D-Fructose 6-phosphate + H+ + ADP in the cytosol. hexokinase (D-fructose:ATP) (EC 2.7.1.1, 2.7.1.4), encoded by EC042_0427.
- D-Fructose 6-phosphate + H2O => Phosphate + D-Fructose in the cytosol. D-fructose 6-phosphate phosphatase, encoded by EC042_0911.
- NAD+ + D-Mannitol 1-phosphate <=> D-Fructose 6-phosphate + NADH + H+ in the cytosol. mannitol-1-phosphate 5-dehydrogenase (EC 1.1.1.17), encoded by EC042_3907.
- D-Mannose 6-phosphate <=> D-Fructose 6-phosphate in the cytosol. mannose-6-phosphate isomerase (EC 5.3.1.8), encoded by EC042_1781.
- NAD+ + D-Sorbitol 6-phosphate <=> D-Fructose 6-phosphate + NADH + H+ in the cytosol. sorbitol-6-phosphate dehydrogenase (EC 1.1.1.140), encoded by EC042_2898.
- H2O + Maltoheptaose => Maltohexaose + D-Glucose in the cytosol. Maltodextrin glucosidase (maltoheptaose) (EC 3.2.1.20), encoded by EC042_0435.
- Maltohexaose + H2O => D-Glucose + Maltopentaose in the cytosol. Maltodextrin glucosidase (maltohexaose) (EC 3.2.1.20), encoded by EC042_0435.
- Maltopentaose + Maltose => Maltohexaose + D-Glucose in the cytosol. Amylomaltase (maltopentaose) (EC 2.4.1.25), encoded by EC042_3677.
- Maltohexaose + Phosphate <=> Maltopentaose + D-Glucose 1-phosphate in the cytosol. Maltodextrin phosphorylase (maltohexaose) (EC 2.4.1.1), encoded by EC042_3678.
- Phosphate + Maltopentaose <=> Maltotetraose + D-Glucose 1-phosphate in the cytosol. Maltodextrin phosphorylase (maltopentaose) (EC 2.4.1.1), encoded by EC042_3678.
- Phosphate + Maltoheptaose <=> Maltohexaose + D-Glucose 1-phosphate in the cytosol. Maltodextrin phosphorylase (maltoheptaose) (EC 2.4.1.1), encoded by EC042_3678.
- D-Glucose 1-phosphate <=> D-Glucose 6-phosphate in the cytosol. phosphoglucomutase (EC 5.4.2.2, 5.4.2.5, 5.4.2.8), encoded by EC042_2887 or EC042_0716.
- H2O + fructoselysine Phosphate <=> L-Lysine + D-Glucose 6-phosphate in the cytosol. Fructoselysine phosphate deglycase, encoded by EC042_3633.
- UDPglucose + D-Glucose 6-phosphate => alpha,alpha'-Trehalose 6-phosphate + UDP + H+ in the cytosol. alpha,alpha-trehalose-phosphate synthase (UDP-forming) (EC 2.4.1.15), encoded by EC042_2060.
- H2O + alpha,alpha'-Trehalose 6-phosphate => D-Glucose 6-phosphate + D-Glucose in the cytosol. trehalose-6-phosphate hydrolase (EC 3.2.1.122, 3.2.1.93), encoded by EC042_4717.
- alpha,alpha'-Trehalose 6-phosphate + H2O => Trehalose + Phosphate in the cytosol. trehalose-phosphatase (EC 3.1.3.12), encoded by EC042_2061.
- Trehalose + H2O => 2 D-Glucose in the cytosol. alpha,alpha-trehalase (EC 3.2.1.28), encoded by EC042_3814.
- UDPglucose + alpha-D-Galactose 1-phosphate <=> UDPgalactose + D-Glucose 1-phosphate in the cytosol. UDPglucose--hexose-1-phosphate uridylyltransferase (EC 2.7.7.12), encoded by EC042_0778.
- UDPglucose <=> UDPgalactose in the cytosol. UDPglucose 4-epimerase (EC 5.1.3.2), encoded by EC042_0779.
- Maltose + Maltotetraose => D-Glucose + Maltopentaose in the cytosol. Amylomaltase (maltotetraose) (EC 2.4.1.25), encoded by EC042_3677.
- Maltopentaose + H2O => D-Glucose + Maltotetraose in the cytosol. Maltodextrin glucosidase (maltopentaose) (EC 3.2.1.20, 3.2.1.74), encoded by EC042_0435.
- Maltotetraose + H2O => D-Glucose + Maltotriose in the cytosol. Maltodextrin glucosidase (maltotetraose), encoded by EC042_0435.
- Maltotriose + Maltose => Maltotetraose + D-Glucose in the cytosol. Amylomaltase (maltotriose) (EC 2.4.1.25), encoded by EC042_3677.
- Maltotriose + H2O => D-Glucose + Maltose in the cytosol. Maltodextrin glucosidase (maltotriose) (EC 3.2.1.20), encoded by EC042_0435.
- Acetyl-CoA + Maltose <=> CoA + Acetyl-maltose in the cytosol. maltose O-acetyltransferase (EC 2.3.1.79), encoded by EC042_0496.
- 1,4-alpha-D-glucan => Maltohexaose in the periplasm. alpha-amylase (periplasm), encoded by EC042_3877.
- Arbutin 6-phosphate + H2O => Hydroquinone + D-Glucose 6-phosphate in the cytosol. Arbutin 6-phosphate glucohydrolase (EC 3.2.1.86), encoded by EC042_3113.
- Acetoacetate + Acetyl-CoA => Acetate + Acetoacetyl-CoA in the cytosol. acetyl-CoA:acetoacetyl-CoA transferase (EC 2.8.3.8, 2.8.3.9), encoded by EC042_2462 and EC042_2463.
- N-acetylmuramate 6-phosphate + H2O => N-Acetyl-D-glucosamine 6-phosphate + D-Lactate in the cytosol. N-acetylmuramate 6-phosphate hydrolase (EC 4.2.1.126), encoded by EC042_2637.
- H2O + N-Acetyl-D-glucosamine 6-phosphate => Acetate + D-Glucosamine 6-phosphate in the cytosol. N-acetylglucosamine-6-phosphate deacetylase (EC 3.5.1.25), encoded by EC042_0705.
- D-Glucosamine 6-phosphate + H2O => D-Fructose 6-phosphate + Ammonium in the cytosol. glucosamine-6-phosphate deaminase (EC 3.5.99.6), encoded by EC042_0706.
- N-Acetyl-D-mannosamine 6-phosphate <=> N-Acetyl-D-glucosamine 6-phosphate in the cytosol. N-acetylmannosamine 6-phosphate epimerase (EC 5.1.3.9), encoded by EC042_3507.
- N-Acetylneuraminate => N-Acetyl-D-mannosamine + Pyruvate in the cytosol. N-Acetylneuraminate lyase (EC 4.1.3.3), encoded by EC042_3509.
- N-Acetyl-D-mannosamine + ATP => N-Acetyl-D-mannosamine 6-phosphate + ADP + H+ in the cytosol. N-acetyl-D-mannosamine kinase (EC 2.7.1.60), encoded by EC042_3506.
- H2O + Adenosine => Adenine + D-Ribose in the cytosol. adenosine hydrolase (EC 3.2.2.1, 3.2.2.7, 3.2.2.8), encoded by EC042_0032.
- D-Ribose + ATP => alpha-D-Ribose 5-phosphate + ADP + H+ in the cytosol. ribokinase (EC 2.7.1.15), encoded by EC042_4139.
- alpha-D-Ribose 1-phosphate <=> alpha-D-Ribose 5-phosphate in the cytosol. phosphopentomutase (EC 5.4.2, 5.4.2.2, 5.4.2.7), encoded by EC042_3641 or EC042_4880.
- alpha-D-Ribose 5-phosphate + H2O => Phosphate + D-Ribose in the cytosol. ribose 5-phosphate phosphatase, encoded by EC042_0911.
- NADH + D-Glyceraldehyde + H+ <=> NAD+ + Glycerol in the cytosol. alcohol dehydrogenase (glycerol) (EC 1.1.1.21, 1.1.1.72), encoded by EC042_0393.
- NAD+ + Glycerol => Dihydroxyacetone + NADH + H+ in the cytosol. Glycerol dehydrogenase (EC 1.1.1.6), encoded by EC042_4321.
- Phosphoenolpyruvate + Dihydroxyacetone => Pyruvate + Dihydroxyacetone phosphate in the cytosol. Dihydroxyacetone phosphotransferase (EC 2.7.1.121), encoded by EC042_1256 and EC042_1255 and EC042_1254 and EC042_2624 and EC042_2625.
- ATP + Glycerol => Glycerol 3-phosphate + ADP + H+ in the cytosol. glycerol kinase (EC 2.7.1.30), encoded by EC042_4300.
- Glycerol 3-phosphate + H2O => Phosphate + Glycerol in the cytosol. glycerol-3-phosphatase (EC 3.1.3.2, 3.1.3.21), encoded by EC042_0911.
- Propanal + H2O + NADP+ => Propionate (n-C3:0) + NADPH + 2 H+ in the cytosol. aldehyde dehydrogenase (propanal, NADP), encoded by EC042_3898.
- Butanal + NAD+ + H2O => Butyrate (n-C4:0) + NADH + 2 H+ in the cytosol. aldehyde dehydrogenase (butanal, NAD), no gene assigned.
- Acetyl-CoA + Butyrate (n-C4:0) => Acetate + Butanoyl-CoA in the cytosol. Acetyl-CoA:butyrate-CoA transferase (EC 2.8.3.8), encoded by EC042_2462 and EC042_2463.
- 2 H2O + 2 H+ + Allantoate => 2 Ammonium + CO2 + (-)-Ureidoglycolate in the cytosol. allantoate amidohydrolase (EC 3.5.3.9), encoded by EC042_0559.
- NAD+ + (-)-Ureidoglycolate => Oxalureate + H+ + NADH in the cytosol. ureidoglycolate dehydrogenase (EC 1.1.1.154, 1.1.1.350), encoded by EC042_0560.
- D-Altronate => H2O + 2-Dehydro-3-deoxy-D-gluconate in the cytosol. altronate hydrolase (EC 4.2.1.7), encoded by EC042_3385.
- 2-Dehydro-3-deoxy-D-gluconate + ATP => ADP + 2-Dehydro-3-deoxy-D-gluconate 6-phosphate + H+ in the cytosol. 2-dehydro-3-deoxygluconokinase (EC 2.7.1.178, 2.7.1.45), encoded by EC042_3821.
- L-Arabinose <=> L-Ribulose in the cytosol. L-arabinose isomerase (EC 5.3.1.4, 5.3.1.5), encoded by EC042_0065.
- L-Ribulose + ATP => L-Ribulose 5-phosphate + ADP + H+ in the cytosol. L-ribulokinase (L-ribulose) (EC 2.7.1.16), encoded by EC042_0066.
- L-Ribulose 5-phosphate <=> D-Xylulose 5-phosphate in the cytosol. L-ribulose-phosphate 4-epimerase (EC 5.1.3.4), encoded by EC042_4680 or EC042_3889 or EC042_0064.
- O2 + NADH + trans-Cinnamate + H+ => cis-3-(3-carboxyethenyl)-3,5-cyclohexadiene-1,2-diol + NAD+ in the cytosol. Cinnamate dioxygenase (EC 1.14.12.19), encoded by EC042_2742 and EC042_2743 and EC042_2744 and EC042_2746.
- cis-3-(3-carboxyethenyl)-3,5-cyclohexadiene-1,2-diol + NAD+ => NADH + 2,3-dihydroxicinnamic acid + H+ in the cytosol. 2,3-dihydroxycinnamate dehydrogenase (EC 1.3.1.87), encoded by EC042_2745.
- Cytidine + H2O => Cytosine + D-Ribose in the cytosol. Cytidine hydrolase (EC 3.2.2.3, 3.2.2.8), encoded by EC042_2395 or EC042_0686 or EC042_0032.
- 2,3-diaminopropionate + H2O => Pyruvate + 2 Ammonium in the cytosol. 2,3-diaminopropionate amonnia lyase (EC 4.3.1.15), encoded by EC042_3082.
- diacetylchitobiose-6-phosphate + H2O => N-Acetyl-D-glucosamine 6-phosphate + N-Acetyl-D-glucosamine in the cytosol. diacetylchitobiose-6-phosphate hydrolase, encoded by EC042_1899.
- 6,7-Dihydropteridine + NADPH + 3 H+ <=> 5,6,7,8-tetrahydropteridine + NADP+ in the cytosol. dihydropteridine reductase (EC 1.5.1.34), encoded by EC042_0612. Closed in the default model.
- 6,7-Dihydropteridine + NADH + 3 H+ <=> 5,6,7,8-tetrahydropteridine + NAD+ in the cytosol. dihydropteridine reductase (NADH) (EC 1.5.1.34), encoded by EC042_0612. Closed in the default model.
- NADPH + H+ + 2,5-diketo-D-gluconate => NADP+ + 2-Dehydro-L-gulonate in the cytosol. 2,5-diketo-D-gluconate reductase, encoded by EC042_0200 or EC042_3301.
- NADH + H+ + 2-Dehydro-L-gulonate => D-Gluconate + NAD+ in the cytosol. 2-Dehydro-L-gulonate reductase to gluconate (NADH), encoded by EC042_3859.
- D-Gluconate + ATP => 6-Phospho-D-gluconate + ADP + H+ in the cytosol. gluconokinase (EC 2.7.1.12), encoded by EC042_3703.
- NADPH + H+ + 2-Dehydro-L-gulonate => D-Gluconate + NADP+ in the cytosol. 2-Dehydro-L-gulonate reductase to gluconate (NADPH), encoded by EC042_3859.
- NADH + H+ + 2-Dehydro-L-gulonate => NAD+ + L-Idonate in the cytosol. 2-dehydro-L-gulonate reductase (NADH), encoded by EC042_3859.
- NADPH + H+ + 2-Dehydro-L-gulonate => L-Idonate + NADP+ in the cytosol. 2-dehydro-L-gulonate reductase (NADPH), encoded by EC042_3859.
- NADH + H+ + 2,5-diketo-D-gluconate => NAD+ + 5-Dehydro-D-gluconate in the cytosol. 2,5-diketo-D-gluconate reductase (NADH), encoded by EC042_3859.
- NADPH + H+ + 2,5-diketo-D-gluconate => NADP+ + 5-Dehydro-D-gluconate in the cytosol. 2,5-diketo-D-gluconate reductase (NADPH) (EC 1.1.1, 1.1.1.215), encoded by EC042_3859.
- NADH + H+ + 2,3-Dioxo-L-gulonate => NAD+ + 3-Dehydro-L-gulonate in the cytosol. 2,3 dioxo-L-gulonate reductase (EC 1.1.1.130), encoded by EC042_3881.
- 3-Dehydro-L-gulonate + ATP => H+ + ADP + 3-keto-L-gulonate-6-phosphate in the cytosol. 3-keto-L-gulonate kinase (EC 2.7.1.53), encoded by EC042_3886.
- 3-keto-L-gulonate-6-phosphate + H+ => CO2 + L-Xylulose 5-phosphate in the cytosol. 3-keto-L-gulonate 6-phosphate decarboxylase (EC 4.1.1.85), encoded by EC042_3887.
- D-tartrate => H2O + Oxaloacetate in the cytosol. D(-)-tartrate dehydratase (EC 4.2.1.81), encoded by EC042_1780.
- L-Fucose <=> L-fuculose in the cytosol. L-fucose isomerase (EC 5.3.1.3), encoded by EC042_3001.
- L-fuculose + ATP => ADP + H+ + L-Fuculose 1-phosphate in the cytosol. L-fuculokinase (EC 2.7.1.51), encoded by EC042_3002.
- Formyl-CoA + Oxalate <=> Oxalyl-CoA + Formate in the cytosol. Formyl-CoA Transferase (EC 2.8.3.16), encoded by EC042_2594.
- D-Fructose 1-phosphate + ATP => D-Fructose 1,6-bisphosphate + ADP + H+ in the cytosol. fructose-1-phosphate kinase (EC 2.7.1.56), encoded by EC042_2401.
- psicoselysine <=> fructoselysine in the cytosol. fructoselysine 3-epimerase, encoded by EC042_3634.
- fructoselysine + ATP => H+ + ADP + fructoselysine Phosphate in the cytosol. Fructoselysine Kinase, encoded by EC042_3635.
- Glycerol 2-phosphate + H2O => Phosphate + Glycerol in the cytosol. glycerol-2-phosphate phosphatase (EC 3.1.3.19), encoded by EC042_2737.
- H2O + Glycerol 2-phosphate => Phosphate + Glycerol in the periplasm. glycerol 2-phosphate phosphatase (periplasmic) (EC 3.1.3.19), encoded by EC042_4424.
- NAD+ + L-Galactonate => NADH + D-Tagaturonate + H+ in the cytosol. L-galactonate oxidoreductase (EC 1.1.1.), encoded by EC042_4855.
- D-Galacturonate <=> D-Tagaturonate in the cytosol. glucuronate isomerase (D-galacturonate) (EC 5.3.1.12), encoded by EC042_3386.
- D-Altronate + NAD+ <=> NADH + D-Tagaturonate + H+ in the cytosol. tagaturonate reductase (EC 1.1.1.58), encoded by EC042_1654.
- D-Galactonate => H2O + 2-Dehydro-3-deoxy-D-galactonate in the cytosol. galactonate dehydratase (EC 4.2.1.140, 4.2.1.6), encoded by EC042_4048.
- 2-Dehydro-3-deoxy-D-galactonate + ATP => 2-Dehydro-3-deoxy-D-galactonate 6-phosphate + ADP + H+ in the cytosol. 2-dehydro-3-deoxygalactonokinase (EC 2.7.1.178, 2.7.1.58), encoded by EC042_4050.
- beta D-Galactose => D-Galactose in the periplasm. aldose-1-epimerase (EC 5.1.3.3), encoded by EC042_0776.
- Melibiose + H2O => D-Glucose + D-Galactose in the cytosol. a-galactosidase (melibiose) (EC 3.2.1.22), encoded by EC042_4485.
- D-Galactose + ATP <=> ADP + alpha-D-Galactose 1-phosphate + H+ in the cytosol. galactokinase (EC 2.7.1.6), encoded by EC042_2282 or EC042_0777.
- D-Glucarate => 5-Dehydro-4-deoxy-D-glucarate + H2O in the cytosol. glucarate dehydratase (EC 4.2.1.40), encoded by EC042_2986 or EC042_2985.
- 5-Dehydro-4-deoxy-D-glucarate => 2-Hydroxy-3-oxopropanoate + Pyruvate in the cytosol. 5-dehydro-4-deoxyglucarate aldolase (EC 4.1.2.20), encoded by EC042_3416.
- Hydroxypyruvate <=> 2-Hydroxy-3-oxopropanoate in the cytosol. hydroxypyruvate isomerase (EC 5.3.1.22), encoded by EC042_0552.
- 2-Hydroxy-3-oxopropanoate + NADH + H+ <=> NAD+ + (R)-Glycerate in the cytosol. tartronate semialdehyde reductase (EC 1.1.1, 1.1.1.60), encoded by EC042_0553 or EC042_3415.
- NAD+ + Galactitol 1-phosphate <=> NADH + D-Tagatose 6-phosphate + H+ in the cytosol. Galactitol-1-phosphate dehydrogenase (EC 1.1.1.251, 1.1.1.), encoded by EC042_2323.
- D-Tagatose 6-phosphate + ATP => ADP + D-Tagatose 1,6-biphosphate + H+ in the cytosol. Phosphofructokinase (EC 2.7.1.11, 2.7.1.144, 2.7.1.56), encoded by EC042_4290.
- D-Glucuronate <=> D-Fructuronate in the cytosol. glucuronate isomerase (D-glucuronate) (EC 5.3.1.12), encoded by EC042_3386.
- D-Mannonate + NAD+ <=> NADH + H+ + D-Fructuronate in the cytosol. Mannonate oxidoreductase (EC 1.1.1.57), encoded by EC042_4828.
- Hydroxypyruvate + NADH + H+ => NAD+ + (R)-Glycerate in the cytosol. Hydroxypyruvate reductase (NADH) (EC 1.1.1.26, 1.1.1.29, 1.1.1.81), encoded by EC042_1098 or EC042_3859.
- Hydroxypyruvate + NADPH + H+ => (R)-Glycerate + NADP+ in the cytosol. Hydroxypyruvate reductase (NADPH) (EC 1.1.1, 1.1.1.79, 1.1.1.81), encoded by EC042_1098 or EC042_3859.
- Hexanoate (n-C6:0) + Acetyl-CoA => Acetate + Hexanoyl-CoA (n-C6:0CoA) in the cytosol. Acetyl-CoA:hexanoate-CoA transferase (EC 2.8.3.8), encoded by EC042_2462 and EC042_2463.
- H2O + Lactose => D-Glucose + D-Galactose in the cytosol. b-galactosidase (EC 3.2.1.108, 3.2.1.23), encoded by EC042_0381.
- Lactose + H2O => D-Galactose + D-Glucose in the periplasm. b-galactosidase (EC 3.2.1.108, 3.2.1.23), encoded by EC042_2365.
- L-Lyxose => L-Xylulose in the cytosol. Lyxose isomerase (EC 5.3.1.-), encoded by EC042_4276.
- ATP + L-Xylulose => L-Xylulose 5-phosphate + ADP + H+ in the cytosol. L-xylulokinase (EC 2.7.1.53), encoded by EC042_0066 or EC042_3886.
- D-Malate + NAD+ => NADH + CO2 + Pyruvate in the cytosol. malate decarboxylating oxidoreductase (decarboxylating) (EC 1.1.1.83), encoded by EC042_1965.
- D-Mannonate => 2-Dehydro-3-deoxy-D-gluconate + H2O in the cytosol. D-mannonate hydrolyase (EC 4.2.1.8), encoded by EC042_4827.
- CoA + 2-Oxobutanoate => Formate + Propanoyl-CoA in the cytosol. 2-Oxobutanoate formate lyase (EC 2.3.1, 2.3.1.54), encoded by ((EC042_0992 and EC042_0993) and EC042_2785) or (EC042_0992 and EC042_0993) or (EC042_0992 and EC042_3406).
- 2-Phosphoglycolate + H2O => Phosphate + Glycolate in the cytosol. Phosphoglycolate phosphatase (EC 3.1.3.18), encoded by EC042_3646.
- Glycolate + Ubiquinone-8 => Ubiquinol-8 + Glyoxylate in the cytosol. Glycolate oxidase, encoded by EC042_3262 and EC042_3260 and EC042_3261.
- Menaquinone 8 + Glycolate => Menaquinol 8 + Glyoxylate in the cytosol. Glycolate oxidase, encoded by EC042_3262 and EC042_3260 and EC042_3261.
- Glycolate + 2-Demethylmenaquinone 8 => 2-Demethylmenaquinol 8 + Glyoxylate in the cytosol. Glycolate oxidase, encoded by EC042_3262 and EC042_3260 and EC042_3261.
- myo-Inositol hexakisphosphate + 6 H2O => 6 Phosphate + myo-Inositol in the periplasm. Phytase (periplasm), encoded by EC042_1065.
- D-Mannose 1-phosphate <=> D-Mannose 6-phosphate in the cytosol. phosphomannomutase (EC 5.4.2.8), encoded by EC042_2285.
- D-Mannose 6-phosphate + H2O => D-Mannose + Phosphate in the cytosol. mannose 6-phosphate phosphatase, encoded by EC042_0911.
- D-Mannose + ATP => D-Mannose 6-phosphate + ADP + H+ in the cytosol. hexokinase (D-mannose:ATP) (EC 2.7.1.1, 2.7.1.7), no gene assigned.
- 2-Deoxy-D-ribose 1-phosphate <=> 2-Deoxy-D-ribose 5-phosphate in the cytosol. phosphopentomutase 2 (deoxyribose) (EC 5.4.2.7), encoded by EC042_4880.
- 2-Deoxy-D-ribose 5-phosphate => Acetaldehyde + Glyceraldehyde 3-phosphate in the cytosol. deoxyribose-phosphate aldolase (EC 4.1.2.4), encoded by EC042_4878.
- Phenylpropanoate + NADH + O2 + H+ => cis-3-(3-carboxyethyl)-3,5-cyclohexadiene-1,2-diol + NAD+ in the cytosol. Phenylpropanoate Dioxygenase (EC 1.14.12.19), encoded by EC042_2742 and EC042_2743 and EC042_2744 and EC042_2746.
- cis-3-(3-carboxyethyl)-3,5-cyclohexadiene-1,2-diol + NAD+ => 3-(2,3-Dihydroxyphenyl)propanoate + NADH + H+ in the cytosol. 2,3-dihydroxyphenylpropionate dehydrogenase (EC 1.3.1.87), encoded by EC042_2745.
- ATP + alpha-D-Ribose 1-phosphate => D-Ribose 1,5-bisphosphate + ADP + H+ in the cytosol. ribose 1-phosphokinase, no gene assigned.
- D-Ribose 1,5-bisphosphate + ATP => 5-Phospho-alpha-D-ribose 1-diphosphate + ADP in the cytosol. ribose-1,5-bisphosphokinase (EC 2.7.4.23), encoded by EC042_4461.
- H2O + alpha-D-Ribose 5-phosphate => D-Ribose + Phosphate in the periplasm. ribose 5-phosphate phosphatase, encoded by EC042_4424.
- L-Rhamnose <=> L-Rhamnulose in the cytosol. L-rhamnose isomerase (EC 5.3.1.14), encoded by EC042_4276.
- ATP + L-Rhamnulose => ADP + L-Rhamnulose 1-phosphate + H+ in the cytosol. rhamnulokinase (EC 2.7.1.5), encoded by EC042_4277.
- L-tartrate => H2O + Oxaloacetate in the cytosol. L(+)-tartrate dehydratase (EC 4.2.1.32), encoded by EC042_3355 and EC042_3356.
- O2 + 2-Oxoglutarate + Taurine => H+ + Succinate + Sulfite + Aminoacetaldehyde + CO2 in the cytosol. Taurine dioxygenase (EC 1.14.11.17), encoded by EC042_0402.
- Trehalose + H2O => 2 D-Glucose in the periplasm. alpha,alpha-trehalase (periplasm) (EC 3.2.1.28), encoded by EC042_1253.
- UDP-N-acetyl-D-galactosamine + H2O => 2 H+ + UMP + N-Acetyl-D-galactosamine 1-phosphate in the periplasm. UDP-N-acetyl-D-galactosamine pyrophosphohydrolase (periplasm) (EC 3.6.1.45), encoded by EC042_0520.
- H2O + N-Acetyl-D-galactosamine 1-phosphate => Phosphate + N-Acetyl-D-galactosamine in the periplasm. N-acetyl-D-galactosamine 1-phosphatase (periplasm) (EC 3.1.3.10), no gene assigned.
- H2O + UDP-N-acetyl-D-glucosamine => N-Acetyl-D-glucosamine 1-phosphate + 2 H+ + UMP in the periplasm. UDP-N-acetyl-D-glucosamine pyrophosphohydrolase (periplasm) (EC 3.6.1.45), encoded by EC042_0520.
- H2O + N-Acetyl-D-glucosamine 1-phosphate => Phosphate + N-Acetyl-D-glucosamine in the periplasm. N-acetyl-D-glucosamine 1-phosphatase (periplasm) (EC 3.1.3.10), no gene assigned.
- H2O + UDPgalactose => alpha-D-Galactose 1-phosphate + 2 H+ + UMP in the periplasm. UDPgalactose pyrophosphohydrolase (EC 3.6.1.45), encoded by EC042_0520.
- alpha-D-Galactose 1-phosphate + H2O => Phosphate + D-Galactose in the periplasm. D-galactose 1-phosphatase (EC 3.1.3.94), encoded by EC042_1078.
- UDPglucose + H2O => D-Glucose 1-phosphate + 2 H+ + UMP in the periplasm. UDPglucose pyrophosphohydrolase (EC 3.6.1.45, 3.6.1.8, 3.6.1.9), encoded by EC042_0520.
- UDP-D-glucuronate + H2O => D-Glucuronate 1-phosphate + 2 H+ + UMP in the periplasm. UDP-D-glucuronate pyrophosphohydrolase (periplasm), encoded by EC042_0520.
- D-Glucuronate 1-phosphate + H2O => Phosphate + D-Glucuronate in the periplasm. Glucuronate 1-phosphate phosphatase (periplasm), no gene assigned.
- Uridine + H2O => Uracil + D-Ribose in the cytosol. Uridine hydrolase (EC 3.2.2.3), encoded by EC042_2395 or EC042_0686 or EC042_0032.
- D-Xylose <=> D-Xylulose in the cytosol. xylose isomerase (EC 5.3.1.5), encoded by EC042_3871.
- D-Xylulose + ATP => D-Xylulose 5-phosphate + ADP + H+ in the cytosol. xylulokinase (EC 2.7.1.17), encoded by EC042_0066 or EC042_3870.
- 2-Deoxy-D-ribose + ATP => ADP + 2-Deoxy-D-ribose 5-phosphate + H+ in the cytosol. deoxyribokinase (EC 2.7.1.15), encoded by EC042_4755.
- ATP + D-Tagatose-1-phosphate => ADP + D-Tagatose 1,6-biphosphate + H+ in the cytosol. D Tagatose 1 phosphate kinase, encoded by EC042_1888.
- chitobiose-6-phosphate + H2O => N-Acetyl-D-glucosamine 6-phosphate + N-Acetyl-D-glucosamine in the cytosol. chitobiose-6-phosphate hydrolase, encoded by EC042_1899. Closed in the default model.
- D-Arabinose <=> D-Ribulose in the cytosol. L-fucose isomerase (EC 5.3.1.3), encoded by EC042_3001.
- N Acetyl D galactosamine 6 phosphate => D-Tagatose 6-phosphate in the cytosol. Galactosamine-6-phosphate isomerase, encoded by EC042_3435.
- NADP+ + H2O + gamma-glutamyl-gamma-butyraldehyde <=> gamma-glutamyl-gamma aminobutyric acid + NADPH + 2 H+ in the cytosol. gamma-glutamyl-gamma aminobutyric acid dehydrogenase (EC 1.2.1.-), encoded by EC042_1428.
- gamma-glutamyl-gamma aminobutyric acid + H2O => 4-Aminobutanoate + L-Glutamate in the cytosol. gamma-glutamyl-gamma-aminobutyric acid hydrolase (EC 3.5.1.94), encoded by EC042_1426.
- Putrescine + L-Glutamate + ATP => ADP + gamma-glutamyl-putrescine + Phosphate + H+ in the cytosol. gamma glutamyl putrescine synthase (EC 6.3.1.11), encoded by EC042_1425.
- O2 + gamma-glutamyl-putrescine + H2O => Ammonium + Hydrogen peroxide + gamma-glutamyl-gamma-butyraldehyde in the cytosol. gamma glutamyl putrescine oxidase, encoded by EC042_1429.